Tyrosine metabolism in Lachnobacterium bovis NK4B19
Subsystem of AGORA2 Lachnobacterium bovis NK4B19, a genome-scale metabolic model of Lachnobacterium bovis NK4B19, version 2.01. It holds 3 reactions and 5 genes.
Reactions are grouped by the subsystem they have in other AGORA2 strains.

1. prephenate dehydrogenase, EC 1.3.1.12
   NAD+ + Prephenate => 3-(4-hydroxyphenyl)pyruvate + CO2 + NADH  (cytoplasm)
   Genes: G620_RS0103735

2. Tyrosine Transaminase, EC 2.6.1.1, 2.6.1.5, 2.6.1.57, 2.6.1.9
   2-Oxoglutarate + L-tyrosine <=> 3-(4-hydroxyphenyl)pyruvate + L-glutamate  (cytoplasm)
   Genes: G620_RS0108650 or G620_RS0105405 or G620_RS0104135 or G620_RS0108650 or (G620_RS0110840 and unknown gene)

3. PrephenateNADP+ oxidoreductase(decarboxylating), EC 1.3.1.13
   NADP+ + Prephenate => 3-(4-hydroxyphenyl)pyruvate + CO2 + NADPH  (cytoplasm)
   Genes: G620_RS0103735

Genes: G620_RS0103735, G620_RS0108650, G620_RS0105405, G620_RS0104135, G620_RS0110840